bin_133 (David-Lee86/min-com-choc): tRNA-uridine 2-thiolation and selenation (bacteria)
Organism: an organism or community that the file does not name
11 reactions and 5 genes.

reaction | equation | compartment | EC | gene rule | PMID
RXN-20756 | selenophosphate + a 5-methylaminomethyl-2-(S-geranyl)thiouridine34 in tRNA => a 5-methylaminomethyl-2-(Se-phospho)selenouridine34 in tRNA + (2E)-3,7-dimethylocta-2,6-diene-1-thiol | cytosol | - | - | -
RXN-20757 | a 5-methylaminomethyl-2-(Se-phospho)selenouridine34 in tRNA + H2O => a 5-methylaminomethyl-2-selenouridine34 in tRNA + phosphate | cytosol | - | - | -
RXN-22699 | a [TusE sulfur carrier protein]-S-sulfanylcysteine + a [tRNA-uridine 2-sulfurtransferase]-L-cysteine => a [tRNA-uridine 2-sulfurtransferase]-S-sulfanyl-L-cysteine + a [TusE sulfur carrier protein]-L-cysteine | cytosol | - | - | -
RXN0-2023 | a uridine34 in tRNA + a [tRNA-uridine 2-sulfurtransferase]-S-sulfanyl-L-cysteine + ATP + a reduced two electron carrier => a 2-thiouridine34 in tRNA + a [tRNA-uridine 2-sulfurtransferase]-L-cysteine + AMP + diphosphate + an oxidized electron carrier + H+ | cytosol | - | bin_133_contig4_82106_83233_- | -
RXN-18710 | a 2-thiouridine34 in tRNA + GTP + a 5,10-methylenetetrahydrofolate + glycine + H2O + an oxidized electron carrier => a 5-carboxymethylaminomethyl-2-thiouridine34 in tRNA + GDP + phosphate + a 7,8-dihydrofolate + 2 H+ + a reduced two electron carrier | cytosol | - | - | -
RXN0-7081 | a 5-carboxymethylaminomethyl-2-thiouridine34 in tRNA + H2O + FAD + 2 H+ => a 5-(aminomethyl)-2-thiouridine34 in tRNA + glyoxylate + FADH2 | cytosol | - | - | -
tRNA (5-methylaminomethyl-2-thiouridylate)-methyltransferase | S-adenosyl-L-methionine + a 5-(aminomethyl)-2-thiouridine34 in tRNA => S-adenosyl-L-homocysteine + a 5-[(methylamino)methyl]-2-thiouridine34 in tRNA + H+ | cytosol | - | - | -
RXN-20755 | geranyl diphosphate + a 5-[(methylamino)methyl]-2-thiouridine34 in tRNA => a 5-methylaminomethyl-2-(S-geranyl)thiouridine34 in tRNA + diphosphate | cytosol | - | - | -
RXN-18708 | a [TusD sulfur-carrier protein]-S-sulfanyl-L-cysteine + a [TusE sulfur carrier protein]-L-cysteine => a [TusD]-L-cysteine + a [TusE sulfur carrier protein]-S-sulfanylcysteine | cytosol | - | - | -
aldose 1-epimerase | a [TusA sulfur-carrier protein]-S-sulfanyl-L-cysteine + a [TusD]-L-cysteine => a [TusA]-L-cysteine + a [TusD sulfur-carrier protein]-S-sulfanyl-L-cysteine | cytosol | - | - | -
RXN-22700 | L-cysteine + a [TusA]-L-cysteine => L-alanine + a [TusA sulfur-carrier protein]-S-sulfanyl-L-cysteine | cytosol | - | (bin_133_contig14_40735_40893_-) or (bin_133_contig4_78837_78965_-) or (bin_133_contig14_40893_41900_-) or (bin_133_contig4_78971_79945_-) | -

Genes: bin_133_contig4_82106_83233_-, bin_133_contig14_40735_40893_-, bin_133_contig4_78837_78965_-, bin_133_contig14_40893_41900_-, bin_133_contig4_78971_79945_-